One subsystem of AGORA2 Actinomyces sp ph3, a genome-scale metabolic model of Actinomyces sp ph3, version 2.01: 3 reactions and 2 genes.

1. glyoxalate carboligase, EC 4.1.1.47
   2 glyoxylate + H+ => 2-Hydroxy-3-oxopropanoate + CO2  (cytosol)
   Genes: HGAS_RS06525
   MetaNetX MNXR2736

2. tartronate semialdehyde reductase irreversible
   2-Hydroxy-3-oxopropanoate + H+ + NADH => D-glycerate + NAD+  (cytosol)
   Genes: HGAS_RS06520

3. tartronate semialdehyde reductase, NADP, EC 1.1.1.60
   2-Hydroxy-3-oxopropanoate + H+ + NADPH <=> D-glycerate + NADP+  (cytosol)
   Genes: HGAS_RS06520
   MetaNetX MNXR6034

Genes: HGAS_RS06525, HGAS_RS06520

Subsystem: Glyoxylate and dicarboxylate metabolism